Steroid biosynthesis in an organism or community that the file does not name
Subsystem of Model Exported from COBRA Toolbox (emilpaulitz/PCM), a genome-scale metabolic model of an organism or community that the file does not name. It holds 3 reactions and 15 genes.

reaction | equation | compartment | EC | gene rule | PMID
R05776: S-adenosyl-L-methionine:24-methylenelophenol C-methyltransferase | S-Adenosylmethionine + 24-Methylenelophenol => Adenosylhomocysteine + H+, proton + 24-Ethylidenelophenol | chloroplast | 2.1.1.143 | lcl_NC_044370.1_prot_XP_030507667.1_3247 | -
R05703: lanosterol D24-reductase | Nicotinamide adenine dinucleotide phosphate - reduced + H+, proton + 5alpha-Cholesta-7,24-dien-3beta-ol => Nicotinamide adenine dinucleotide phosphate + Lathosterol | chloroplast | 1.3.1.72 | Potri.008G084800 or Potri.010G170000 | -
R04427: S-adenosyl-L-methionine:zymosterol C-methyltransferase | S-Adenosylmethionine + Zymosterol => Adenosylhomocysteine + H+, proton + Fecosterol | chloroplast | 2.1.1.41 | Potri.015G088400 or Potri.003G102400 or Potri.003G102600 or Potri.007G123500 or Potri.010G052100 or Potri.010G185000 or Potri.001G131400 or Potri.008G181800 or Potri.001G263700 or Potri.009G058600 or Potri.016G056001 or Potri.006G050500 | -

Genes: lcl_NC_044370.1_prot_XP_030507667.1_3247, Potri.015G088400, Potri.003G102400, Potri.003G102600, Potri.007G123500, Potri.010G052100, Potri.010G185000, Potri.001G131400, Potri.008G181800, Potri.001G263700, Potri.009G058600, Potri.016G056001, Potri.006G050500, Potri.008G084800, Potri.010G170000